Glycine Biosynthesis (SMP0398566)

Organism: Escherichia coli DH1
Category: Metabolite Pathway / Metabolic
Propagated by homology from SMP0000828

Description:
Glycine biosynthesis is dependent on L-serine. L-serine is enters the cell through transporters (serine / threonine:H+ symporter TdcC, serine/threonine: Na symporter , serine:H+ symporter SdaC) and then proceeds through reversible reaction with a tetrahydrofolic acid through a serine hydroxymethyltransferase enzyme in order to produce glycine, 5,10-methylene tetrahydrofolate and water. 5,10-methylene tetrahydrofolate is a major source of one-carbon units used in other metabolic pathways.

References:
PMID 6300791, PMID 9205837, PMID 9278503, PMID 11206551, PMID 11258796, PMID 18245285, PMID 8026499, PMID 16738553